model_acidophilus_test (BioSystemsUM/biomeneco): Glycerolipid metabolism
Organism: an organism or community that the file does not name
48 reactions.

1. Propane-1,3-diol + NAD+ <=> 3-Hydroxypropanal + NADH + H+ (R03119_in), EC 1.1.1.202
   Propane-1,3-diol + NAD+ ⇌ H+ + NADH + 3-Hydroxypropanal  (inside)

2. Glycerol <=> 3-Hydroxypropanal + H2O (R01047_in), EC 4.2.1.30
   Glycerol ⇌ H2O + 3-Hydroxypropanal  (inside)

3. UTP + D-Glucose 1-phosphate <=> Diphosphate + UDP-glucose (R00289_in), EC 2.7.7.64, 2.7.7.9
   D-Glucose 1-phosphate + UTP ⇌ Diphosphate + UDP-glucose  (inside)

4. UDP-glucose + 1,2-Diacyl-sn-glycerol <=> UDP + 3-D-Glucosyl-1,2-diacylglycerol (R02689_in), EC 2.4.1.336, 2.4.1.315
   1,2-Diacyl-sn-glycerol + UDP-glucose ⇌ 3-D-Glucosyl-1,2-diacylglycerol + UDP  (inside)

5. 3-D-Glucosyl-1,2-diacylglycerol <=> 1,2-Diacyl-3-beta-D-galactosyl-sn-glycerol (R11080_in), EC 5.1.3.34
   3-D-Glucosyl-1,2-diacylglycerol ⇌ 1,2-Diacyl-3-beta-D-galactosyl-sn-glycerol  (inside)

6. 2 1,2-Diacyl-3-beta-D-galactosyl-sn-glycerol <=> 2-Acyl-3-O-(beta-D-galactosyl)-sn-glycerol + Acyl1-monogalactosyl-diacylglycerol (R04474_in), EC 2.3.1.134
   2 1,2-Diacyl-3-beta-D-galactosyl-sn-glycerol ⇌ 2-Acyl-3-O-(beta-D-galactosyl)-sn-glycerol + Acyl1-monogalactosyl-diacylglycerol  (inside)

7. Acyl-[acyl-carrier protein] + 2-Acyl-3-O-(beta-D-galactosyl)-sn-glycerol <=> Acyl-carrier protein + 1,2-Diacyl-3-beta-D-galactosyl-sn-glycerol (R04473_in), EC 2.3.1.141
   Acyl-[acyl-carrier protein] + 2-Acyl-3-O-(beta-D-galactosyl)-sn-glycerol ⇌ Acyl-carrier protein + 1,2-Diacyl-3-beta-D-galactosyl-sn-glycerol  (inside)

8. Acyl-[acyl-carrier protein] + Orthophosphate <=> Acyl phosphate + Acyl-carrier protein (R12240_in), EC 2.3.1.274
   Acyl-[acyl-carrier protein] + Orthophosphate ⇌ Acyl-carrier protein + Acyl phosphate  (inside)

9. Acyl phosphate + sn-Glycerol 3-phosphate <=> 1-Acyl-sn-glycerol 3-phosphate + Orthophosphate (R12241_in), EC 2.3.1.275
   sn-Glycerol 3-phosphate + Acyl phosphate ⇌ 1-Acyl-sn-glycerol 3-phosphate + Orthophosphate  (inside)

10. ATP + 1-Acylglycerol <=> ADP + 1-Acyl-sn-glycerol 3-phosphate (R02757_in), EC 2.7.1.94
   ATP + 1-Acylglycerol ⇌ 1-Acyl-sn-glycerol 3-phosphate + ADP  (inside)

11. sn-Glycerol 3-phosphate + Acyl-CoA <=> 1-Acyl-sn-glycerol 3-phosphate + CoA (R00851_in), EC 2.3.1.15
   sn-Glycerol 3-phosphate + Acyl-CoA ⇌ 1-Acyl-sn-glycerol 3-phosphate + CoA  (inside)

12. 1-Acyl-sn-glycerol 3-phosphate + H2O <=> 1-Acylglycerol + Orthophosphate (R11527_in), EC 3.1.3.106, 3.1.3.2
   H2O + 1-Acyl-sn-glycerol 3-phosphate ⇌ Orthophosphate + 1-Acylglycerol  (inside)

13. Acyl-CoA + 1-Acylglycerol <=> CoA + 1,2-Diacyl-sn-glycerol (R03755_in), EC 2.3.1.22
   Acyl-CoA + 1-Acylglycerol ⇌ 1,2-Diacyl-sn-glycerol + CoA  (inside)

14. Phospholipid + 1,2-Diacyl-sn-glycerol <=> Lysophospholipid + Triacylglycerol (R05333_in), EC 2.3.1.158
   Phospholipid + 1,2-Diacyl-sn-glycerol ⇌ Lysophospholipid + Triacylglycerol  (inside)

15. Triacylglycerol + H2O <=> 1,2-Diacyl-sn-glycerol + Fatty acid (R02250_in), EC 3.1.1.3
   H2O + Triacylglycerol ⇌ Fatty acid + 1,2-Diacyl-sn-glycerol  (inside)

16. 3-beta-D-Galactosyl-sn-glycerol + 2 Fatty acid <=> 1,2-Diacyl-3-beta-D-galactosyl-sn-glycerol + 2 H2O (R04471_in), EC 3.1.1.26
   3-beta-D-Galactosyl-sn-glycerol + 2 Fatty acid ⇌ 2 H2O + 1,2-Diacyl-3-beta-D-galactosyl-sn-glycerol  (inside)

17. CMP-N-acetylneuraminate + 1,2-Diacyl-3-beta-D-galactosyl-sn-glycerol <=> CMP + 1,2-Diacyl-3-[3-(alpha-D-N-acetylneuraminyl)-beta-D-galactosyl]-sn-glycerol (R03468_in), EC 2.4.3.5
   CMP-N-acetylneuraminate + 1,2-Diacyl-3-beta-D-galactosyl-sn-glycerol ⇌ CMP + 1,2-Diacyl-3-[3-(alpha-D-N-acetylneuraminyl)-beta-D-galactosyl]-sn-glycerol  (inside)

18. UDP-alpha-D-galactose + 1,2-Diacyl-sn-glycerol <=> UDP + 1,2-Diacyl-3-beta-D-galactosyl-sn-glycerol (R02691_in), EC 2.4.1.46
   1,2-Diacyl-sn-glycerol + UDP-alpha-D-galactose ⇌ 1,2-Diacyl-3-beta-D-galactosyl-sn-glycerol + UDP  (inside)

19. Digalactosyl-diacylglycerol + H2O <=> 1,2-Diacyl-3-beta-D-galactosyl-sn-glycerol + D-Galactose (R04470_in), EC 3.2.1.22
   H2O + Digalactosyl-diacylglycerol ⇌ 1,2-Diacyl-3-beta-D-galactosyl-sn-glycerol + D-Galactose  (inside)

20. 1,2-Diacyl-3-beta-D-galactosyl-sn-glycerol + UDP-alpha-D-galactose <=> Digalactosyl-diacylglycerol + UDP (R04469_in), EC 2.4.1.241
   1,2-Diacyl-3-beta-D-galactosyl-sn-glycerol + UDP-alpha-D-galactose ⇌ UDP + Digalactosyl-diacylglycerol  (inside)

21. 2 1,2-Diacyl-3-beta-D-galactosyl-sn-glycerol <=> 1,2-Diacyl-3-O-[beta-D-galactosyl-(1->6)-beta-D-galactosyl]-sn-glycerol + 1,2-Diacyl-sn-glycerol (R04472_in), EC 2.4.1.184
   2 1,2-Diacyl-3-beta-D-galactosyl-sn-glycerol ⇌ 1,2-Diacyl-3-O-[beta-D-galactosyl-(1->6)-beta-D-galactosyl]-sn-glycerol + 1,2-Diacyl-sn-glycerol  (inside)

22. Phosphatidylglycerol + alpha-Kojibiosyldiacylglycerol <=> 1,2-Diacyl-sn-glycerol + Glycerophosphoglycoglycerolipid (R10849_in), EC 2.7.8.20
   Phosphatidylglycerol + alpha-Kojibiosyldiacylglycerol ⇌ 1,2-Diacyl-sn-glycerol + Glycerophosphoglycoglycerolipid  (inside)

23. ATP + 1,2-Diacyl-sn-glycerol <=> ADP + Phosphatidate (R02240_in), EC 2.7.1.107
   ATP + 1,2-Diacyl-sn-glycerol ⇌ ADP + Phosphatidate  (inside)

24. Phosphatidate + H2O <=> 1,2-Diacyl-sn-glycerol + Orthophosphate (R02239_in), EC 3.1.3.81, 3.1.3.4
   H2O + Phosphatidate ⇌ 1,2-Diacyl-sn-glycerol + Orthophosphate  (inside)

25. UDP-glucose + 1,2-Diacyl-sn-glycerol <=> UDP + 1,2-Diacyl-3-alpha-D-glucosyl-sn-glycerol (R10850_in), EC 2.4.1.337
   1,2-Diacyl-sn-glycerol + UDP-glucose ⇌ 1,2-Diacyl-3-alpha-D-glucosyl-sn-glycerol + UDP  (inside)

26. UDP-glucose + 1,2-Diacyl-3-alpha-D-glucosyl-sn-glycerol <=> UDP + alpha-Kojibiosyldiacylglycerol (R05164_in), EC 2.4.1.208
   1,2-Diacyl-3-alpha-D-glucosyl-sn-glycerol + UDP-glucose ⇌ alpha-Kojibiosyldiacylglycerol + UDP  (inside)

27. Phosphatidylglycerol + Diglucosyldiacylglycerol <=> 1,2-Diacyl-sn-glycerol + Glycerophosphoglycoglycerolipid (R05081_in), EC 2.7.8.20
   Phosphatidylglycerol + Diglucosyldiacylglycerol ⇌ 1,2-Diacyl-sn-glycerol + Glycerophosphoglycoglycerolipid  (inside)

28. Triacylglycerol + CoA <=> 1,2-Diacyl-sn-glycerol + Acyl-CoA (R02251_in), EC 2.3.1.20
   Triacylglycerol + CoA ⇌ 1,2-Diacyl-sn-glycerol + Acyl-CoA  (inside)

29. Phosphatidate + CoA <=> 1-Acyl-sn-glycerol 3-phosphate + Acyl-CoA (R02241_in), EC 2.3.1.51
   Phosphatidate + CoA ⇌ 1-Acyl-sn-glycerol 3-phosphate + Acyl-CoA  (inside)

30. 1,2-Diacyl-sn-glycerol + H2O <=> 1-Acylglycerol + Fatty acid (R02687_in), EC 3.1.1.3
   H2O + 1,2-Diacyl-sn-glycerol ⇌ Fatty acid + 1-Acylglycerol  (inside)

31. Glycerol + Fatty acid <=> Triacylglycerol (R01350_in), EC 3.1.1.34
   Fatty acid + Glycerol ⇌ Triacylglycerol  (inside)

32. 1-Acylglycerol + H2O <=> Glycerol + Fatty acid (R01351_in), EC 3.1.1.23
   H2O + 1-Acylglycerol ⇌ Fatty acid + Glycerol  (inside)

33. Glycerol + NADP+ <=> D-Glyceraldehyde + NADPH + H+ (R01041_in), EC 1.1.1.2, 1.1.1.72, 1.1.1.21, 1.1.1.372
   NADP+ + Glycerol ⇌ D-Glyceraldehyde + H+ + NADPH  (inside)

34. D-Glyceraldehyde + NAD+ + H2O <=> D-Glycerate + NADH + H+ (R01752_in), EC 1.2.1.3
   H2O + D-Glyceraldehyde + NAD+ ⇌ H+ + D-Glycerate + NADH  (inside)

35. D-Glycerate + ATP <=> 2-Phospho-D-glycerate + ADP (R08572_in), EC 2.7.1.165
   D-Glycerate + ATP ⇌ 2-Phospho-D-glycerate + ADP  (inside)

36. ATP + D-Glycerate <=> ADP + 3-Phospho-D-glycerate (R01514_in), EC 2.7.1.31
   D-Glycerate + ATP ⇌ ADP + 3-Phospho-D-glycerate  (inside)

37. Glycerol + NAD+ <=> D-Glyceraldehyde + NADH + H+ (R01036_in), EC 1.1.1.72, 1.1.1.21
   NAD+ + Glycerol ⇌ D-Glyceraldehyde + H+ + NADH  (inside)

38. ATP + Glycerol <=> ADP + sn-Glycerol 3-phosphate (R00847_in), EC 2.7.1.30
   ATP + Glycerol ⇌ sn-Glycerol 3-phosphate + ADP  (inside)

39. sn-Glycerol 3-phosphate + H2O <=> Glycerol + Orthophosphate (R00841_in), EC 3.1.3.21
   H2O + sn-Glycerol 3-phosphate ⇌ Orthophosphate + Glycerol  (inside)

40. Glycerol + NAD+ <=> Glycerone + NADH + H+ (R01034_in), EC 1.1.1.6
   NAD+ + Glycerol ⇌ H+ + NADH + Glycerone  (inside)

41. ATP + Glycerone <=> ADP + Glycerone phosphate (R01011_in), EC 2.7.1.29
   ATP + Glycerone ⇌ ADP + Glycerone phosphate  (inside)

42. Phosphoenolpyruvate + Glycerone <=> Pyruvate + Glycerone phosphate (R01012_in), EC 2.7.1.121
   Phosphoenolpyruvate + Glycerone ⇌ Glycerone phosphate + Pyruvate  (inside)

43. Glycerol + NADP+ <=> Glycerone + NADPH + H+ (R01039_in), EC 1.1.1.156
   NADP+ + Glycerol ⇌ H+ + NADPH + Glycerone  (inside)

44. UDP-6-sulfoquinovose + 1,2-Diacyl-sn-glycerol <=> Sulfoquinovosyldiacylglycerol + UDP (R06867_in)
   1,2-Diacyl-sn-glycerol + UDP-6-sulfoquinovose ⇌ Sulfoquinovosyldiacylglycerol + UDP  (inside)

45. Glycerophosphoglycoglycerolipid <=> Lipoteichoic acid (R10863_in)
   Glycerophosphoglycoglycerolipid ⇌ Lipoteichoic acid  (inside)

46. Glycerophosphoglycoglycerolipid <=> Lipoteichoic acid (R10864_in)
   Glycerophosphoglycoglycerolipid ⇌ Lipoteichoic acid  (inside)

47. 3-D-Glucosyl-1,2-diacylglycerol + UDP-glucose <=> Diglucosyldiacylglycerol + UDP (R04377_in), EC 2.4.1.315
   3-D-Glucosyl-1,2-diacylglycerol + UDP-glucose ⇌ Diglucosyldiacylglycerol + UDP  (inside)

48. UDP-glucose + Sulfite <=> UDP-6-sulfoquinovose + H2O (R05775_in), EC 3.13.1.1
   Sulfite + UDP-glucose ⇌ H2O + UDP-6-sulfoquinovose  (inside)